36834.9 (emmamglass/ProbioticsAndWomensHealth): Chlorocyclohexane and chlorobenzene degradation
Organism: Clostridium celatum
3 reactions and 3 genes.
The model file names no subsystems; reactions are grouped by the subsystem or pathway that their identifiers have in BiGG, VMH, KEGG or MetaCyc, so a group may be only a fragment of its pathway.
Identifiers like cpf:CPF_0757 are KEGG genes, often of other species, which seem to stand in for this genome's matching genes.

1. Chloroacetic acid halidohydrolase (rxn03599_c), EC 3.8.1.2, 3.8.1.3
   Chloroacetic acid + H2O <=> Cl- + Glycolate + H+  (cytosol)
   Genes: cpf:CPF_0757 or spse:SULPSESMR1_01227

2. 4-Chlorophenol,Nadph:Oxygen Oxidoreductase (6-Hydroxylating) (rxn03741_c), EC 1.14.13.-, 1.14.13.20, 1.14.13.7
   p-Chlorophenol + NADPH + O2 + H+ => 4-Chlorocatechol + H2O + NADP  (cytosol)
   Genes: rdi:CMV14_05145

3. 2,4-dichlorophenol,NADPH:oxygen oxidoreductase(6-hydroxylating) (rxn02807_c), EC 1.14.13.20
   2,4-Dichlorophenol + NADPH + O2 + H+ => 3,5-Dichlorocatechol + H2O + NADP  (cytosol)
   Genes: rdi:CMV14_05145